A KEGG organism pathway
Organism: Gloeobacter kilaueensis (Prokaryotes > Bacteria > Cyanobacteriota > Gloeobacter)
Genes are placed on KEGG's reference pathway by orthology. The organism may not use every step.

## Reaction sequence 1
Step 1: CO2 + D-Ribulose 1,5-bisphosphate <=> 3-Phospho-D-glycerate. D-Ribulose 1,5-bisphosphate + CO2 + H2O <=> 2 3-Phospho-D-glycerate (R00024, EC 4.1.1.39). Catalysed by ribulose-bisphosphate carboxylase large chain: rbcL (GKIL_0669); ribulose-bisphosphate carboxylase small chain: rbcS (GKIL_0667).
Step 2: 3-Phospho-D-glycerate <=> 3-Phospho-D-glyceroyl phosphate. ATP + 3-Phospho-D-glycerate <=> ADP + 3-Phospho-D-glyceroyl phosphate (R01512, EC 2.7.2.3). Catalysed by phosphoglycerate kinase: pgk (GKIL_3570).
Step 3: 3-Phospho-D-glyceroyl phosphate <=> D-Glyceraldehyde 3-phosphate. D-Glyceraldehyde 3-phosphate + Orthophosphate + NAD+ <=> 3-Phospho-D-glyceroyl phosphate + NADH + H+ (R01061, EC 1.2.1.12, 1.2.1.59). Catalysed by glyceraldehyde 3-phosphate dehydrogenase (phosphorylating): gapA (GKIL_0996); glyceraldehyde-3-phosphate dehydrogenase (NAD(P)+) (phosphorylating): gap2 (GKIL_1218). Alternatively: D-Glyceraldehyde 3-phosphate + Orthophosphate + NADP+ <=> 3-Phospho-D-glyceroyl phosphate + NADPH + H+ (R01063, EC 1.2.1.59). Catalysed by glyceraldehyde-3-phosphate dehydrogenase (NAD(P)+) (phosphorylating): gap2.
Step 4: D-Glyceraldehyde 3-phosphate <=> Glycerone phosphate (R01015, EC 5.3.1.1). Catalysed by triosephosphate isomerase (TIM): tpiA (GKIL_3960).
Step 5: D-Glyceraldehyde 3-phosphate + Glycerone phosphate <=> D-Fructose 1,6-bisphosphate. D-Fructose 1,6-bisphosphate <=> Glycerone phosphate + D-Glyceraldehyde 3-phosphate (R01068, EC 4.1.2.13). Catalysed by fructose-bisphosphate aldolase, class I: fbaB (GKIL_1028); fructose-bisphosphate aldolase, class II: fbaA (GKIL_2128); fructose-bisphosphate aldolase, class I: fbaB (GKIL_4242).
Step 6: D-Fructose 1,6-bisphosphate <=> D-Fructose 6-phosphate. D-Fructose 1,6-bisphosphate + H2O <=> D-Fructose 6-phosphate + Orthophosphate (R00762, EC 3.1.3.11). Catalysed by fructose-1,6-bisphosphatase I: fbp (GKIL_3444); fructose-1,6-bisphosphatase II / sedoheptulose-1,7-bisphosphatase: glpX (GKIL_2166).
Step 7: D-Fructose 6-phosphate + D-Glyceraldehyde 3-phosphate <=> D-Erythrose 4-phosphate + D-Xylulose 5-phosphate (R01067, EC 2.2.1.1). Catalysed by transketolase: tktA (GKIL_0015).
Step 8: D-Erythrose 4-phosphate + Glycerone phosphate <=> Sedoheptulose 1,7-bisphosphate. Sedoheptulose 1,7-bisphosphate <=> Glycerone phosphate + D-Erythrose 4-phosphate (R01829, EC 4.1.2.13). Catalysed by fructose-bisphosphate aldolase, class I: fbaB; fructose-bisphosphate aldolase, class II: fbaA; fructose-bisphosphate aldolase, class I: fbaB.
Step 9: From the product of step 7: D-Erythrose 4-phosphate + D-Fructose 6-phosphate <=> Sedoheptulose 7-phosphate + D-Glyceraldehyde 3-phosphate. Sedoheptulose 7-phosphate + D-Glyceraldehyde 3-phosphate <=> D-Erythrose 4-phosphate + D-Fructose 6-phosphate (R08575, EC 2.2.1.2). Catalysed by transaldolase: talA (GKIL_0362); transaldolase / glucose-6-phosphate isomerase: talA (GKIL_4246).
Step 10: From the product of step 8: Sedoheptulose 1,7-bisphosphate <=> Sedoheptulose 7-phosphate. Sedoheptulose 1,7-bisphosphate + H2O <=> Sedoheptulose 7-phosphate + Orthophosphate (R01845, EC 3.1.3.11, 3.1.3.37). Catalysed by fructose-1,6-bisphosphatase II / sedoheptulose-1,7-bisphosphatase: glpX.
Step 11: Sedoheptulose 7-phosphate + D-Glyceraldehyde 3-phosphate <=> D-Ribose 5-phosphate + D-Xylulose 5-phosphate (R01641, EC 2.2.1.1). Catalysed by transketolase: tktA.
Step 12: D-Ribose 5-phosphate <=> D-Ribulose 5-phosphate (R01056, EC 5.3.1.6). Catalysed by ribose 5-phosphate isomerase A: rpiA (GKIL_4239); ribose 5-phosphate isomerase B: rpiB (GKIL_0503), rpiB (GKIL_2366).
Step 13: From the product of step 11: D-Xylulose 5-phosphate <=> D-Ribulose 5-phosphate. D-Ribulose 5-phosphate <=> D-Xylulose 5-phosphate (R01529, EC 5.1.3.1). Catalysed by ribulose-phosphate 3-epimerase: rpe (GKIL_1322), rpe (GKIL_4240).
Step 14: D-Ribulose 5-phosphate <=> D-Ribulose 1,5-bisphosphate. ATP + D-Ribulose 5-phosphate <=> ADP + D-Ribulose 1,5-bisphosphate (R01523, EC 2.7.1.19). Catalysed by phosphoribulokinase: prkB (GKIL_0014), udk (GKIL_1445).

## Reaction sequence 2
Step 1: beta-D-Glucose 6-phosphate <=> D-Glucono-1,5-lactone 6-phosphate. beta-D-Glucose 6-phosphate + NADP+ <=> D-Glucono-1,5-lactone 6-phosphate + NADPH + H+ (R02736, EC 1.1.1.363, 1.1.1.49). Catalysed by glucose-6-phosphate 1-dehydrogenase: zwf (GKIL_3562), zwf (GKIL_4244). Alternatively: beta-D-Glucose 6-phosphate + NAD+ <=> D-Glucono-1,5-lactone 6-phosphate + NADH + H+ (R10907, EC 1.1.1.363). Catalysed by glucose-6-phosphate 1-dehydrogenase: zwf.
Step 2: D-Glucono-1,5-lactone 6-phosphate <=> 6-Phospho-D-gluconate. D-Glucono-1,5-lactone 6-phosphate + H2O <=> 6-Phospho-D-gluconate (R02035, EC 3.1.1.31). Catalysed by 6-phosphogluconolactonase: pgl (GKIL_3564), pgl (GKIL_4241).
Step 3: 6-Phospho-D-gluconate <=> D-Ribulose 5-phosphate. 6-Phospho-D-gluconate + NADP+ <=> D-Ribulose 5-phosphate + CO2 + NADPH + H+ (R01528, EC 1.1.1.44). Catalysed by 6-phosphogluconate dehydrogenase: gnd (GKIL_1242), gnd (GKIL_4245). Alternatively: 6-Phospho-D-gluconate + NAD+ <=> D-Ribulose 5-phosphate + CO2 + NADH + H+ (R10221, EC 1.1.1.343). Catalysed by 6-phosphogluconate dehydrogenase: gnd.
Step 4: D-Ribulose 5-phosphate <=> D-Xylulose 5-phosphate. Reaction R01529 (rpe), as in step 13 of reaction sequence 1.
Step 5: From the product of step 3: D-Ribulose 5-phosphate <=> D-Ribose 5-phosphate. Reaction R01056 (rpiA, rpiB), as in step 12 of reaction sequence 1.
Step 6: D-Ribose 5-phosphate + D-Xylulose 5-phosphate <=> Sedoheptulose 7-phosphate + D-Glyceraldehyde 3-phosphate. Reaction R01641 (tktA), as in step 11 of reaction sequence 1.
Step 7: Sedoheptulose 7-phosphate + D-Glyceraldehyde 3-phosphate <=> D-Erythrose 4-phosphate + D-Fructose 6-phosphate. Reaction R08575 (talA), as in step 9 of reaction sequence 1.
Step 8: D-Erythrose 4-phosphate + D-Xylulose 5-phosphate <=> D-Fructose 6-phosphate + D-Glyceraldehyde 3-phosphate. Reaction R01067 (tktA), as in step 7 of reaction sequence 1.
Step 9: D-Fructose 6-phosphate <=> alpha-D-Glucose 6-phosphate. alpha-D-Glucose 6-phosphate <=> D-Fructose 6-phosphate (R13199, EC 5.3.1.9). Catalysed by glucose-6-phosphate isomerase: pgi (GKIL_0163); transaldolase / glucose-6-phosphate isomerase: talA.
Step 10: alpha-D-Glucose 6-phosphate <=> beta-D-Glucose 6-phosphate (R02739, EC 5.3.1.9). Catalysed by glucose-6-phosphate isomerase: pgi; transaldolase / glucose-6-phosphate isomerase: talA.

## Reaction sequence 3
Step 1: Sulfate <=> Adenylyl sulfate. ATP + Sulfate <=> Diphosphate + Adenylyl sulfate (R00529, EC 2.7.7.4). Catalysed by sulfate adenylyltransferase: met3 (GKIL_3892).
Step 2: Adenylyl sulfate <=> 3'-Phosphoadenylyl sulfate. ATP + Adenylyl sulfate <=> ADP + 3'-Phosphoadenylyl sulfate (R00509, EC 2.7.1.25). Catalysed by adenylylsulfate kinase: cysC (GKIL_4340).
Step 3: 3'-Phosphoadenylyl sulfate <=> Sulfite. Thioredoxin + 3'-Phosphoadenylyl sulfate <=> Thioredoxin disulfide + Sulfite + Adenosine 3',5'-bisphosphate (R02021, EC 1.8.4.8). Catalysed by phosphoadenosine phosphosulfate reductase: cysH (GKIL_0651).
Step 4: Sulfite <=> Hydrogen sulfide. Hydrogen sulfide + 6 Oxidized ferredoxin + 3 H2O <=> Sulfite + 6 Reduced ferredoxin + 6 H+ (R00859, EC 1.8.7.1). Catalysed by sulfite reductase (ferredoxin): sir (GKIL_3105).

## Reaction sequence 4
Step 1: Nitrate <=> Nitrite. Nitrite + H2O + 2 Oxidized ferredoxin <=> Nitrate + 2 Reduced ferredoxin (R00791, EC 1.7.7.2). Catalysed by ferredoxin-nitrate reductase: narB (GKIL_4193).
Step 2: Nitrite <=> Ammonia. Ammonia + 2 H2O + 6 Oxidized ferredoxin <=> Nitrite + 6 Reduced ferredoxin + 6 H+ (R00790, EC 1.7.7.1). Catalysed by ferredoxin-nitrite reductase: nirA (GKIL_0321).

## Further reactions
Acetyl-CoA <=> Malonyl-CoA. ATP + Acetyl-CoA + HCO3- <=> ADP + Orthophosphate + Malonyl-CoA (R00742, EC 6.4.1.2). Catalysed by acetyl-CoA carboxylase, biotin carboxylase subunit: accC (GKIL_3208); acetyl-CoA carboxylase carboxyl transferase subunit alpha: accA (GKIL_1547); acetyl-CoA carboxylase carboxyl transferase subunit beta: accD (GKIL_0594); acetyl-CoA carboxylase biotin carboxyl carrier protein: accB (GKIL_2500).
Succinate <=> Fumarate. Quinone + Succinate <=> Hydroquinone + Fumarate (R02164, EC 1.3.5.1). Catalysed by succinate dehydrogenase flavoprotein subunit: sdhA (GKIL_2914); succinate dehydrogenase iron-sulfur subunit: sdhB (GKIL_0019); succinate dehydrogenase cytochrome b subunit: hdrB (GKIL_0020).
Fumarate <=> (S)-Malate. (S)-Malate <=> Fumarate + H2O (R01082, EC 4.2.1.2). Catalysed by fumarate hydratase, class II: fumC (GKIL_0757).
Pyruvate <=> Phosphoenolpyruvate. ATP + Pyruvate + H2O <=> AMP + Phosphoenolpyruvate + Orthophosphate (R00199, EC 2.7.9.2). Catalysed by pyruvate, water dikinase: pps (GKIL_4012).
Phosphoenolpyruvate <=> Oxaloacetate. Orthophosphate + Oxaloacetate <=> H2O + Phosphoenolpyruvate + CO2 (R00345, EC 4.1.1.31). Catalysed by phosphoenolpyruvate carboxylase: ppc (GKIL_1557).
Isocitrate <=> cis-Aconitate. Isocitrate <=> cis-Aconitate + H2O (R01900, EC 4.2.1.3). Catalysed by aconitate hydratase: acnA (GKIL_1801).
cis-Aconitate <=> Citrate. Citrate <=> cis-Aconitate + H2O (R01325, EC 4.2.1.3). Catalysed by aconitate hydratase: acnA.
Oxaloacetate + Acetyl-CoA <=> Citrate. Citrate + CoA <=> Acetyl-CoA + H2O + Oxaloacetate (R00351, EC 2.3.3.1, 2.3.3.5). Catalysed by citrate synthase: gltA (GKIL_1636).
2-Oxoglutarate <=> L-Glutamate. L-Glutamate + NADP+ + H2O <=> 2-Oxoglutarate + Ammonia + NADPH + H+ (R00248, EC 1.4.1.3). Catalysed by glutamate dehydrogenase (NAD(P)+): gdhA (GKIL_2306).
5-Oxopentanoate <=> Glutarate. 5-Oxopentanoate + NAD+ + H2O <=> Glutarate + NADH + H+ (R02401, EC 1.2.1.20). Catalysed by succinate-semialdehyde dehydrogenase / glutarate-semialdehyde dehydrogenase: gabD (GKIL_3120).
(S)-2-Hydroxyglutarate <=> 2-Oxoglutarate. (S)-2-Hydroxyglutarate + Quinone <=> 2-Oxoglutarate + Hydroquinone (R12217, EC 1.1.5.13). Catalysed by (S)-2-hydroxyglutarate dehydrogenase: lhgO (GKIL_1380).
L-2-Aminoadipate 6-semialdehyde <=> L-2-Aminoadipate (R13037). Catalysed by L-aminoadipate-semialdehyde dehydrogenase: gabD2 (GKIL_2344).
Glycine <=> L-Serine. 5,10-Methylenetetrahydrofolate + Glycine + H2O <=> Tetrahydrofolate + L-Serine (R00945, EC 2.1.2.1). Catalysed by glycine hydroxymethyltransferase: glyA (GKIL_3464).
2-Phospho-D-glycerate <=> Phosphoenolpyruvate. 2-Phospho-D-glycerate <=> Phosphoenolpyruvate + H2O (R00658, EC 4.2.1.11). Catalysed by enolase 1/2/3: eno (GKIL_2809).
Acetate <=> Acetyl phosphate. ATP + Acetate <=> ADP + Acetyl phosphate (R00315, EC 2.7.2.1). Catalysed by acetate kinase: ackA (GKIL_3578).
Acetate <=> Acetyl-CoA. ATP + Acetate + CoA <=> AMP + Diphosphate + Acetyl-CoA (R00235, EC 6.2.1.1). Catalysed by acetyl-CoA synthetase: acs (GKIL_3129).
10-Formyltetrahydrofolate <=> 5,10-Methenyltetrahydrofolate. 5,10-Methenyltetrahydrofolate + H2O <=> 10-Formyltetrahydrofolate + H+ (R01655, EC 3.5.4.9). Catalysed by methylenetetrahydrofolate dehydrogenase (NADP+) / methenyltetrahydrofolate cyclohydrolase: folD (GKIL_1066).
5,10-Methenyltetrahydrofolate <=> 5,10-Methylenetetrahydrofolate. 5,10-Methylenetetrahydrofolate + NADP+ <=> 5,10-Methenyltetrahydrofolate + NADPH (R01220, EC 1.5.1.5). Catalysed by methylenetetrahydrofolate dehydrogenase (NADP+) / methenyltetrahydrofolate cyclohydrolase: folD.
5,10-Methylenetetrahydrofolate <=> 5-Methyltetrahydrofolate. 5-Methyltetrahydrofolate + NAD+ <=> 5,10-Methylenetetrahydrofolate + NADH + H+ (R07168, EC 1.5.1.54). Catalysed by methylenetetrahydrofolate reductase (NADH): GKIL_0744.
5-Amino-6-(1-D-ribitylamino)uracil <=> 5-Amino-5-(4-hydroxybenzyl)-6-(D-ribitylimino)-5,6-dihydrouracil. 5-Amino-6-(1-D-ribitylamino)uracil + L-Tyrosine + S-Adenosyl-L-methionine <=> 5-Amino-5-(4-hydroxybenzyl)-6-(D-ribitylimino)-5,6-dihydrouracil + Iminoglycine + L-Methionine + 5'-Deoxyadenosine (R12161, EC 2.5.1.147). Catalysed by 5-amino-6-(D-ribitylamino)uracil---L-tyrosine 4-hydroxyphenyl transferase: cofH (GKIL_2220).
5-Amino-5-(4-hydroxybenzyl)-6-(D-ribitylimino)-5,6-dihydrouracil <=> 7,8-Didemethyl-8-hydroxy-5-deazariboflavin. 5-Amino-5-(4-hydroxybenzyl)-6-(D-ribitylimino)-5,6-dihydrouracil + S-Adenosyl-L-methionine <=> 7,8-Didemethyl-8-hydroxy-5-deazariboflavin + Ammonia + L-Methionine + 5'-Deoxyadenosine (R12162, EC 4.3.1.32). Catalysed by 7,8-didemethyl-8-hydroxy-5-deazariboflavin synthase: cofG (GKIL_0029).
(2R)-O-Phospho-3-sulfolactate <=> (2R)-3-Sulfolactate. (2R)-O-Phospho-3-sulfolactate + H2O <=> (2R)-3-Sulfolactate + Orthophosphate (R05789, EC 3.1.3.71). Catalysed by 2-phosphosulfolactate phosphatase: comB (GKIL_1587).
L-Aspartate <=> 4-Phospho-L-aspartate. ATP + L-Aspartate <=> ADP + 4-Phospho-L-aspartate (R00480, EC 2.7.2.4). Catalysed by aspartate kinase: lysC (GKIL_3437).
4-Phospho-L-aspartate <=> L-Aspartate 4-semialdehyde. L-Aspartate 4-semialdehyde + Orthophosphate + NADP+ <=> 4-Phospho-L-aspartate + NADPH + H+ (R02291, EC 1.2.1.11). Catalysed by aspartate-semialdehyde dehydrogenase: asd (GKIL_4120).
2-Dehydro-3-deoxy-6-phospho-D-gluconate <=> Pyruvate + D-Glyceraldehyde 3-phosphate. 2-Dehydro-3-deoxy-6-phospho-D-gluconate <=> D-Glyceraldehyde 3-phosphate + Pyruvate (R05605, EC 4.1.2.14). Catalysed by 2-dehydro-3-deoxyphosphogluconate aldolase / (4S)-4-hydroxy-2-oxoglutarate aldolase: eda (GKIL_0956).
(Z)-But-2-ene-1,2,3-tricarboxylate <=> (2S,3R)-3-Hydroxybutane-1,2,3-tricarboxylate. (2S,3R)-3-Hydroxybutane-1,2,3-tricarboxylate <=> (Z)-But-2-ene-1,2,3-tricarboxylate + H2O (R04425, EC 4.2.1.99). Catalysed by aconitate hydratase A / 2-methylisocitrate dehydratase: acnA.
Acetaldehyde <=> Acetate. Acetaldehyde + NADP+ + H2O <=> Acetate + NADPH + H+ (R00711, EC 1.2.1.-). Catalysed by aldehyde dehydrogenase: gabD2 (GKIL_2969).
Glycolate <=> Glyoxylate. Glycolate + Oxygen <=> Glyoxylate + Hydrogen peroxide (R00475, EC 1.1.3.15). Catalysed by glycolate dehydrogenase FAD-linked subunit: glcD (GKIL_1376); glycolate dehydrogenase FAD-binding subunit: glcE (GKIL_0132); glycolate dehydrogenase iron-sulfur subunit: glcF (GKIL_0133).
Glycolate <=> Glyoxylate. Glycolate + Acceptor <=> Glyoxylate + Reduced acceptor (R00476, EC 1.1.99.14). Catalysed by glycolate dehydrogenase FAD-linked subunit: glcD; glycolate dehydrogenase FAD-binding subunit: glcE; glycolate dehydrogenase iron-sulfur subunit: glcF.
Pyruvate <=> Phosphoenolpyruvate. ATP + Pyruvate <=> ADP + Phosphoenolpyruvate (R00200, EC 2.7.1.40). Catalysed by pyruvate kinase: pyk (GKIL_1415).
Pyruvate <=> Acetyl-CoA. Pyruvate + CoA + NAD+ <=> Acetyl-CoA + CO2 + NADH + H+ (R00209, EC 1.2.1.104). Catalysed by pyruvate dehydrogenase E1 component subunit alpha: pdhA (GKIL_1807); pyruvate dehydrogenase E1 component subunit beta: pdhB (GKIL_1808); dihydrolipoyl dehydrogenase: lpd (GKIL_2775); pyruvate dehydrogenase E2 component (dihydrolipoyllysine-residue acetyltransferase): aceF (GKIL_2446).
Pyruvate <=> Acetyl-CoA. Acetyl-CoA + Formate <=> CoA + Pyruvate (R00212, EC 2.3.1.54). Catalysed by formate C-acetyltransferase: pflD (GKIL_4483).
Succinate semialdehyde <=> Succinate. Succinate semialdehyde + NAD+ + H2O <=> Succinate + NADH + H+ (R00713, EC 1.2.1.16). Catalysed by succinate-semialdehyde dehydrogenase / glutarate-semialdehyde dehydrogenase: gabD.
Succinate semialdehyde <=> Succinate. Succinate semialdehyde + NADP+ + H2O <=> Succinate + NADPH + H+ (R00714, EC 1.2.1.16, 1.2.1.79). Catalysed by succinate-semialdehyde dehydrogenase / glutarate-semialdehyde dehydrogenase: gabD.
L-Glutamate <=> L-Glutamine. 2 L-Glutamate + 2 Oxidized ferredoxin <=> L-Glutamine + 2-Oxoglutarate + 2 Reduced ferredoxin + 2 H+ (R00021, EC 1.4.7.1). Catalysed by glutamate synthase (ferredoxin): gltS (GKIL_0118).
L-Glutamate <=> 2-Oxoglutarate. L-Glutamate + NAD+ + H2O <=> 2-Oxoglutarate + Ammonia + NADH + H+ (R00243, EC 1.4.1.3). Catalysed by glutamate dehydrogenase (NAD(P)+): gdhA.
2-Oxoglutarate <=> Succinyl-CoA. 2-Oxoglutarate + CoA + NAD+ <=> Succinyl-CoA + CO2 + NADH + H+ (R08549, EC 1.2.1.105). Catalysed by dihydrolipoyl dehydrogenase: lpd.
4-Aminobutanoate <=> Succinate semialdehyde. 4-Aminobutanoate + 2-Oxoglutarate <=> Succinate semialdehyde + L-Glutamate (R01648, EC 2.6.1.19). Catalysed by 4-aminobutyrate aminotransferase: puuE (GKIL_3674).
L-Glutamate <=> L-Glutamyl-tRNA(Glu). tRNA(Glu) + L-Glutamate + ATP <=> L-Glutamyl-tRNA(Glu) + Diphosphate + AMP (R05578, EC 6.1.1.17). Catalysed by glutamyl-tRNA synthetase: gltX (GKIL_2295), gltX (GKIL_4424).
L-Glutamyl-tRNA(Glu) <=> (S)-4-Amino-5-oxopentanoate. L-Glutamyl-tRNA(Glu) + NADPH + H+ <=> (S)-4-Amino-5-oxopentanoate + tRNA(Glu) + NADP+ (R04109, EC 1.2.1.70). Catalysed by glutamyl-tRNA reductase: hemA (GKIL_0554).
(S)-4-Amino-5-oxopentanoate <=> 5-Aminolevulinate. 5-Aminolevulinate <=> (S)-4-Amino-5-oxopentanoate (R02272, EC 5.4.3.8). Catalysed by glutamate-1-semialdehyde 2,1-aminomutase: hemL (GKIL_2981).
5-Aminolevulinate <=> Porphobilinogen. 2 5-Aminolevulinate <=> Porphobilinogen + 2 H2O (R00036, EC 4.2.1.24). Catalysed by porphobilinogen synthase: hemB (GKIL_0514).
Porphobilinogen <=> Hydroxymethylbilane. 4 Porphobilinogen + H2O <=> Hydroxymethylbilane + 4 Ammonia (R00084, EC 2.5.1.61). Catalysed by hydroxymethylbilane synthase: hemC (GKIL_1073).
Hydroxymethylbilane <=> Uroporphyrinogen III. Hydroxymethylbilane <=> Uroporphyrinogen III + H2O (R03165, EC 4.2.1.75). Catalysed by uroporphyrinogen III methyltransferase / synthase: cobA (GKIL_3523).
Uroporphyrinogen III <=> Precorrin 2. 2 S-Adenosyl-L-methionine + Uroporphyrinogen III <=> 2 S-Adenosyl-L-homocysteine + Precorrin 2 (R03194, EC 2.1.1.107). Catalysed by uroporphyrin-III C-methyltransferase: cobA (GKIL_2881); uroporphyrinogen III methyltransferase / synthase: cobA.
Isocitrate <=> 2-Oxoglutarate. Isocitrate + NAD+ <=> 2-Oxoglutarate + CO2 + NADH + H+ (R00709, EC 1.1.1.41). Catalysed by isocitrate dehydrogenase (NAD+): icd (GKIL_0806).
3-Phospho-D-glycerate <=> 3-Phosphonooxypyruvate. 3-Phospho-D-glycerate + NAD+ <=> 3-Phosphonooxypyruvate + NADH + H+ (R01513, EC 1.1.1.95). Catalysed by D-3-phosphoglycerate dehydrogenase / 2-oxoglutarate reductase: serA (GKIL_0932), GKIL_1612.
D-Fructose 6-phosphate <=> D-Erythrose 4-phosphate. D-Fructose 6-phosphate + Orthophosphate <=> Acetyl phosphate + D-Erythrose 4-phosphate + H2O (R00761, EC 4.1.2.22). Catalysed by xylulose-5-phosphate/fructose-6-phosphate phosphoketolase: GKIL_2376.
D-Ribose 5-phosphate <=> 5-Phospho-alpha-D-ribose 1-diphosphate. ATP + D-Ribose 5-phosphate <=> AMP + 5-Phospho-alpha-D-ribose 1-diphosphate (R01049, EC 2.7.6.1). Catalysed by ribose-phosphate pyrophosphokinase: prsA (GKIL_2268).
L-Serine <=> O-Acetyl-L-serine. L-Serine + Acetyl-CoA <=> O-Acetyl-L-serine + CoA (R00586, EC 2.3.1.30). Catalysed by serine O-acetyltransferase: cysE (GKIL_2957).
Hydrogen sulfide + O-Acetyl-L-serine <=> Acetate + L-Cysteine. O-Acetyl-L-serine + Hydrogen sulfide <=> L-Cysteine + Acetate (R00897, EC 2.5.1.47). Catalysed by cysteine synthase: cysK (GKIL_1200).
L-Serine <=> 5,10-Methylenetetrahydromethanopterin. L-Serine + 5,6,7,8-Tetrahydromethanopterin <=> 5,10-Methylenetetrahydromethanopterin + Glycine + H2O (R09099, EC 2.1.2.1). Catalysed by glycine hydroxymethyltransferase: glyA.
2-Phospho-D-glycerate <=> 3-Phospho-D-glycerate (R01518, EC 5.4.2.11, 5.4.2.12). Catalysed by 2,3-bisphosphoglycerate-dependent phosphoglycerate mutase: gpmA (GKIL_3755); 2,3-bisphosphoglycerate-independent phosphoglycerate mutase: gpmI (GKIL_2072).
alpha-D-Glucose 6-phosphate <=> beta-D-Fructose 6-phosphate (R02740, EC 5.3.1.9). Catalysed by glucose-6-phosphate isomerase: pgi; transaldolase / glucose-6-phosphate isomerase: talA.
4-Hydroxybenzoate <=> Phenol. 4-Hydroxybenzoate <=> Phenol + CO2 (R01238, EC 4.1.1.61). Catalysed by flavin prenyltransferase: ubiX (GKIL_1219).
Formate <=> CO2. Formate + NAD+ <=> H+ + CO2 + NADH (R00519, EC 1.17.1.9). Catalysed by formate dehydrogenase major subunit: GKIL_4037.
S-(Hydroxymethyl)glutathione <=> S-Formylglutathione. S-(Hydroxymethyl)glutathione + NAD+ <=> S-Formylglutathione + NADH + H+ (R06983, EC 1.1.1.284). Catalysed by S-(hydroxymethyl)glutathione dehydrogenase / alcohol dehydrogenase: frmA (GKIL_1446).
S-Formylglutathione <=> Formate. S-Formylglutathione + H2O <=> Formate + Glutathione (R00527, EC 3.1.2.12). Catalysed by S-formylglutathione hydrolase: frmB (GKIL_1385).
D-Gluconic acid <=> 6-Phospho-D-gluconate. ATP + D-Gluconic acid <=> ADP + 6-Phospho-D-gluconate (R01737, EC 2.7.1.12). Catalysed by gluconokinase: gntK (GKIL_2184).
L-Aspartate 4-semialdehyde <=> (2S,4S)-4-Hydroxy-2,3,4,5-tetrahydrodipicolinate. L-Aspartate 4-semialdehyde + Pyruvate <=> (2S,4S)-4-Hydroxy-2,3,4,5-tetrahydrodipicolinate + H2O (R10147, EC 4.3.3.7). Catalysed by 4-hydroxy-tetrahydrodipicolinate synthase: dapA (GKIL_4119).
Ammonia <=> L-Glutamine. ATP + L-Glutamate + Ammonia <=> ADP + Orthophosphate + L-Glutamine (R00253, EC 6.3.1.2). Catalysed by glutamine synthetase: glnA (GKIL_1451).
Acrylic acid <=> Acrylamide. Acrylic acid + Ammonia <=> Acrylamide + H2O (R05551, EC 3.5.1.4). Catalysed by amidase: gatA (GKIL_3893).
3'-Phosphoadenylyl sulfate <=> Adenylyl sulfate. 3'-Phosphoadenylyl sulfate + H2O <=> Adenylyl sulfate + Orthophosphate (R00508, EC 3.1.3.7). Catalysed by 3'(2'), 5'-bisphosphate nucleotidase: cysQ (GKIL_0770), cysQ (GKIL_4080).
S-Sulfanylglutathione <=> Sulfite. S-Sulfanylglutathione + Oxygen + H2O <=> Glutathione + Sulfite (R08678, EC 1.13.11.18). Catalysed by sulfur dioxygenase: gloB (GKIL_2375).
Methanethiol <=> Hydrogen sulfide. Methanethiol + Oxygen + H2O <=> Hydrogen sulfide + Formaldehyde + Hydrogen peroxide (R01851, EC 1.8.3.4). Catalysed by methanethiol oxidase: GKIL_2535.
UDP-glucose <=> UDP-glucuronate. UDP-glucose + H2O + 2 NAD+ <=> UDP-glucuronate + 2 NADH + 2 H+ (R00286, EC 1.1.1.22). Catalysed by UDPglucose 6-dehydrogenase: ugd (GKIL_2342).
Ethanol <=> Acetaldehyde. Ethanol + NAD+ <=> Acetaldehyde + NADH + H+ (R00754, EC 1.1.1.1). Catalysed by S-(hydroxymethyl)glutathione dehydrogenase / alcohol dehydrogenase: frmA; alcohol dehydrogenase, propanol-preferring: adhP (GKIL_0491).
D-Fructose 1-phosphate <=> Glycerone phosphate. D-Fructose 1-phosphate <=> Glycerone phosphate + D-Glyceraldehyde (R02568, EC 4.1.2.13). Catalysed by fructose-bisphosphate aldolase, class I: fbaB; fructose-bisphosphate aldolase, class II: fbaA; fructose-bisphosphate aldolase, class I: fbaB.
beta-D-Glucose <=> D-Glucono-1,5-lactone. beta-D-Glucose + NAD+ <=> D-Glucono-1,5-lactone + NADH + H+ (R01520, EC 1.1.1.47). Catalysed by glucose 1-dehydrogenase: gdh (GKIL_4238).
beta-D-Glucose <=> D-Glucono-1,5-lactone. beta-D-Glucose + NADP+ <=> D-Glucono-1,5-lactone + NADPH + H+ (R01521, EC 1.1.1.47). Catalysed by glucose 1-dehydrogenase: gdh.
beta-D-Glucose <=> beta-D-Glucose 6-phosphate. ATP + beta-D-Glucose <=> ADP + beta-D-Glucose 6-phosphate (R01600, EC 2.7.1.2). Catalysed by glucokinase: glk (GKIL_2876).
beta-D-Glucose <=> beta-D-Glucose 6-phosphate. Polyphosphate + beta-D-Glucose <=> Polyphosphate + beta-D-Glucose 6-phosphate (R02187, EC 2.7.1.63). Catalysed by polyphosphate glucokinase: ppgK (GKIL_3039).
alpha-D-Glucose <=> alpha-D-Glucose 6-phosphate. ATP + alpha-D-Glucose <=> ADP + alpha-D-Glucose 6-phosphate (R01786, EC 2.7.1.2). Catalysed by glucokinase: glk.
alpha-D-Glucose <=> alpha-D-Glucose 6-phosphate. Polyphosphate + alpha-D-Glucose <=> Polyphosphate + alpha-D-Glucose 6-phosphate (R02189, EC 2.7.1.63). Catalysed by polyphosphate glucokinase: ppgK.
D-Glucose 1-phosphate <=> alpha-D-Glucose 6-phosphate (R00959, EC 5.4.2.2). Catalysed by phosphoglucomutase: pgm (GKIL_4070).
Pyridoxine <=> Pyridoxal. Pyridoxine + NADP+ <=> Pyridoxal + NADPH + H+ (R01708, EC 1.1.1.65). Catalysed by pyridoxine 4-dehydrogenase: GKIL_4497.
L-Homoserine <=> O-Phospho-L-homoserine. ATP + L-Homoserine <=> ADP + O-Phospho-L-homoserine (R01771, EC 2.7.1.39). Catalysed by homoserine kinase: thrB (GKIL_2312).
O-Phospho-L-homoserine <=> L-Threonine. O-Phospho-L-homoserine + H2O <=> L-Threonine + Orthophosphate (R01466, EC 4.2.3.1). Catalysed by threonine synthase: thrC (GKIL_2579), thrC (GKIL_2783), GKIL_4234.
L-Threonine <=> Glycine. L-Threonine <=> Glycine + Acetaldehyde (R00751, EC 4.1.2.48). Catalysed by threonine aldolase: ltaA (GKIL_3353).
L-Homoserine <=> L-Aspartate 4-semialdehyde. L-Homoserine + NAD+ <=> L-Aspartate 4-semialdehyde + NADH + H+ (R01773, EC 1.1.1.3). Catalysed by homoserine dehydrogenase: GKIL_2818.
L-Homoserine <=> L-Aspartate 4-semialdehyde. L-Homoserine + NADP+ <=> L-Aspartate 4-semialdehyde + NADPH + H+ (R01775, EC 1.1.1.3). Catalysed by homoserine dehydrogenase: GKIL_2818.
LL-2,6-Diaminoheptanedioate <=> meso-2,6-Diaminoheptanedioate (R02735, EC 5.1.1.7). Catalysed by diaminopimelate epimerase: dapF (GKIL_1396).
meso-2,6-Diaminoheptanedioate <=> L-Lysine. meso-2,6-Diaminoheptanedioate <=> L-Lysine + CO2 (R00451, EC 4.1.1.20). Catalysed by diaminopimelate decarboxylase: lysA (GKIL_3601).
D-Allose 6-phosphate <=> D-Allulose 6-phosphate (R09030, EC 5.3.1.6). Catalysed by ribose 5-phosphate isomerase B: rpiB.
2,3,4,5-Tetrahydrodipicolinate <=> (2S,4S)-4-Hydroxy-2,3,4,5-tetrahydrodipicolinate. 2,3,4,5-Tetrahydrodipicolinate + NAD+ + H2O <=> (2S,4S)-4-Hydroxy-2,3,4,5-tetrahydrodipicolinate + NADH + H+ (R04198, EC 1.17.1.8). Catalysed by 4-hydroxy-tetrahydrodipicolinate reductase: dapB (GKIL_3497).
2,3,4,5-Tetrahydrodipicolinate <=> (2S,4S)-4-Hydroxy-2,3,4,5-tetrahydrodipicolinate. 2,3,4,5-Tetrahydrodipicolinate + NADP+ + H2O <=> (2S,4S)-4-Hydroxy-2,3,4,5-tetrahydrodipicolinate + NADPH + H+ (R04199, EC 1.17.1.8). Catalysed by 4-hydroxy-tetrahydrodipicolinate reductase: dapB.
Protoanemonin <=> cis-Acetylacrylate. Protoanemonin + H2O <=> cis-Acetylacrylate (R05510, EC 3.1.1.45). Catalysed by carboxymethylenebutenolidase: GKIL_0247, GKIL_0378.
N-Succinyl-LL-2,6-diaminoheptanedioate <=> N-Succinyl-2-L-amino-6-oxoheptanedioate. N-Succinyl-LL-2,6-diaminoheptanedioate + 2-Oxoglutarate <=> N-Succinyl-2-L-amino-6-oxoheptanedioate + L-Glutamate (R04475, EC 2.6.1.17). Catalysed by acetylornithine/N-succinyldiaminopimelate aminotransferase: argD (GKIL_4051).
cis-4-Carboxymethylenebut-2-en-4-olide <=> 2-Maleylacetate. cis-4-Carboxymethylenebut-2-en-4-olide + H2O <=> 2-Maleylacetate (R03893, EC 3.1.1.45). Catalysed by carboxymethylenebutenolidase: GKIL_0247, GKIL_0378.
trans-3-Chloro-2-propene-1-ol <=> trans-3-Chloroallyl aldehyde. trans-3-Chloro-2-propene-1-ol + NAD+ <=> trans-3-Chloroallyl aldehyde + NADH + H+ (R05233, EC 1.1.1.1). Catalysed by S-(hydroxymethyl)glutathione dehydrogenase / alcohol dehydrogenase: frmA; alcohol dehydrogenase, propanol-preferring: adhP.
cis-3-Chloro-2-propene-1-ol <=> cis-3-Chloroallyl aldehyde. cis-3-Chloro-2-propene-1-ol + NAD+ <=> cis-3-Chloroallyl aldehyde + NADH + H+ (R05234, EC 1.1.1.1). Catalysed by S-(hydroxymethyl)glutathione dehydrogenase / alcohol dehydrogenase: frmA; alcohol dehydrogenase, propanol-preferring: adhP.
cis-2-Chloro-4-carboxymethylenebut-2-en-1,4-olide <=> 2-Chloromaleylacetate. cis-2-Chloro-4-carboxymethylenebut-2-en-1,4-olide + H2O <=> 2-Chloromaleylacetate (R05511, EC 3.1.1.45). Catalysed by carboxymethylenebutenolidase: GKIL_0247, GKIL_0378.
trans-4-Carboxymethylenebut-2-en-4-olide <=> 2-Maleylacetate. trans-4-Carboxymethylenebut-2-en-4-olide + H2O <=> 2-Maleylacetate (R06838, EC 3.1.1.45). Catalysed by carboxymethylenebutenolidase: GKIL_0247, GKIL_0378.
Urea-1-carboxylate <=> CO2. Urea-1-carboxylate + H2O <=> 2 CO2 + 2 Ammonia (R00005, EC 3.5.1.54). Catalysed by allophanate hydrolase: gatA (GKIL_0053).
N-Cyclohexylformamide <=> Cyclohexyl isocyanide. N-Cyclohexylformamide <=> Cyclohexyl isocyanide + H2O (R05771, EC 4.2.1.103). Catalysed by cyclohexyl-isocyanide hydratase: ftrA (GKIL_2120).
2,5-Dichloro-carboxymethylenebut-2-en-4-olide <=> 2,5-Dichloro-4-oxohex-2-enedioate. 2,5-Dichloro-carboxymethylenebut-2-en-4-olide + H2O <=> 2,5-Dichloro-4-oxohex-2-enedioate (R06835, EC 3.1.1.45). Catalysed by carboxymethylenebutenolidase: GKIL_0247, GKIL_0378.
1-Hydroxymethylnaphthalene <=> 1-Naphthaldehyde. 1-Hydroxymethylnaphthalene + NAD+ <=> 1-Naphthaldehyde + NADH + H+ (R06917, EC 1.1.1.1). Catalysed by S-(hydroxymethyl)glutathione dehydrogenase / alcohol dehydrogenase: frmA; alcohol dehydrogenase, propanol-preferring: adhP.
(2-Naphthyl)methanol <=> 2-Naphthaldehyde. (2-Naphthyl)methanol + NAD+ <=> 2-Naphthaldehyde + NADH + H+ (R06927, EC 1.1.1.1). Catalysed by S-(hydroxymethyl)glutathione dehydrogenase / alcohol dehydrogenase: frmA; alcohol dehydrogenase, propanol-preferring: adhP.
2-Phenylacetamide <=> Phenylacetic acid. 2-Phenylacetamide + H2O <=> Phenylacetic acid + Ammonia (R02540, EC 3.5.1.4). Catalysed by amidase: gatA.
Benzamide <=> Benzoate. Benzamide + H2O <=> Benzoate + Ammonia (R05590, EC 3.5.1.4). Catalysed by amidase: gatA.
Trinitrotoluene <=> 4-Hydroxylamino-2,6-dinitrotoluene. Trinitrotoluene + 2 NADPH + 2 H+ <=> 4-Hydroxylamino-2,6-dinitrotoluene + 2 NADP+ + H2O (R08014, EC 1.-.-.-). Catalysed by N-ethylmaleimide reductase: nemA (GKIL_3900).
Trinitrotoluene <=> 4-Hydroxylamino-2,6-dinitrotoluene. Trinitrotoluene + 2 NADH + 2 H+ <=> 4-Hydroxylamino-2,6-dinitrotoluene + 2 NAD+ + H2O (R08017, EC 1.-.-.-). Catalysed by N-ethylmaleimide reductase: nemA.
Trinitrotoluene <=> 2-Hydroxylamino-4,6-dinitrotoluene. Trinitrotoluene + 2 NADH + 2 H+ <=> 2-Hydroxylamino-4,6-dinitrotoluene + 2 NAD+ + H2O (R08042, EC 1.-.-.-). Catalysed by N-ethylmaleimide reductase: nemA.
5-Fluoromuconolactone <=> 2-Maleylacetate. 5-Fluoromuconolactone + H2O <=> 2-Maleylacetate + Hydrofluoric acid (R08120, EC 3.1.1.45). Catalysed by carboxymethylenebutenolidase: GKIL_0247, GKIL_0378.
4-Fluoromuconolactone <=> 2-Maleylacetate. 4-Fluoromuconolactone + H2O <=> 2-Maleylacetate + Hydrofluoric acid (R08121, EC 3.1.1.45). Catalysed by carboxymethylenebutenolidase: GKIL_0247, GKIL_0378.
2,3,5-Trichlorodienelactone <=> 2,3,5-Trichloromaleylacetate. 2,3,5-Trichlorodienelactone + H2O <=> 2,3,5-Trichloromaleylacetate (R09136, EC 3.1.1.45). Catalysed by carboxymethylenebutenolidase: GKIL_0247, GKIL_0378.
3-Chloro-2-methyldienelactone <=> 3-Chloro-2-methylmaleylacetate. 3-Chloro-2-methyldienelactone + H2O <=> 3-Chloro-2-methylmaleylacetate (R09220, EC 3.1.1.45). Catalysed by carboxymethylenebutenolidase: GKIL_0247, GKIL_0378.
2-Chloro-5-methyl-cis-dienelactone <=> 2-Chloro-5-methylmaleylacetate. 2-Chloro-5-methyl-cis-dienelactone + H2O <=> 2-Chloro-5-methylmaleylacetate (R09222, EC 3.1.1.45). Catalysed by carboxymethylenebutenolidase: GKIL_0247, GKIL_0378.
Methanesulfonic acid <=> Sulfite. Methanesulfonic acid + Reduced FMN + Oxygen <=> FMN + Sulfite + H2O + Formaldehyde (R10206, EC 1.14.14.34, 1.14.14.5). Catalysed by alkanesulfonate monooxygenase: ssuD (GKIL_3321).
2,6-Dihydroxybenzoate <=> Resorcinol. 2,6-Dihydroxybenzoate <=> Resorcinol + CO2 (R11353, EC 4.1.1.103). Catalysed by gamma-resorcylate decarboxylase: GKIL_0975.
Guanidine <=> Carboxyguanidine. ATP + Guanidine + HCO3- <=> ADP + Orthophosphate + Carboxyguanidine (R13626, EC 6.3.4.26). Catalysed by urea/guanidine carboxylase: GKIL_2274.
Carboxyguanidine <=> Urea-1-carboxylate. Carboxyguanidine + H2O <=> Urea-1-carboxylate + Ammonia (R13628, EC 3.5.1.140). Catalysed by carboxyguanidine deiminase: GKIL_0052; carboxyguanidine deiminase: GKIL_0051.

## Other genes on the map
ssuD (GKIL_4496): alkanesulfonate monooxygenase [K17228; EC 1.14.14.35]

This pathway is Microbial metabolism in diverse environments - Gloeobacter kilaueensis.
KEGG pathway glj01120
Class: Pathway map

## Modules complete in this genome
Pentose phosphate pathway (Pentose phosphate cycle) (M00004)
Pentose phosphate pathway, oxidative phase, glucose-6P => ribulose-5P (M00006)
Pentose phosphate pathway, non-oxidative phase, fructose-6P => ribose-5P (M00007)
Assimilatory sulfate reduction, sulfate => H2S (M00176)
Assimilatory nitrate reduction, nitrate => ammonia (M00531)
Reductive pentose phosphate cycle (Calvin cycle) (M00165)
